One subsystem of AGORA2 Clostridioides difficile QCD 66c26, a genome-scale metabolic model of Clostridioides difficile QCD 66c26, version 2.01: 54 reactions and 42 genes.

reaction | equation | compartment | EC | gene rule | PMID
dTDP-4-amino-4,6-dideoxy-D-glucose ammonia-lyase(dTDP-3-oxo-4,6-dideoxy-D-glucose-forming) | dTDP-4-amino-4,6-dideoxy-D-galactose <=> dTDP-3-oxo-4,6-dideoxy-D-glucose + Ammonium | cytosol | - | QAC_RS0201565 or QAC_RS0202790 or WP_009888066.1 or WP_009888338.1 | -
R07384 | CMP + 2 H+ + Plasmenylethanolamine <=> 1-Alkenyl-2-acylglycerol + CDP-ethanolamine(1-) | cytosol | - | QAC_RS0213400 or WP_021359537.1 | -
CDP-glycerol polyglycerophosphate glycerophosphotransferase | N-Acetyl-beta-D-mannosaminyl-1,4-N-acetyl-D- glucosaminyldiphosphoundecaprenol + 45 CDPglycerol <=> 45 CMP + 45 H+ + Prenol-45n teichoic acid | cytosol | - | - | -
D-alanine-polyphosphoribitol ligase | 45 D-alanine + 45 ATP + Prenol-45n teichoic acid => 45 AMP + 45 H2O + 45 Diphosphate + Prenol-45n teichoic acid-alanine substituted | cytosol | - | QAC_RS0214450 and (QAC_RS0214445 or dltC [WP_003422749.1]) and QAC_RS0214455 and QAC_RS0214465 | -
Teichoic acid D-alanine substituted export | Peptidoglycan polymer (n-1 subunits) + Prenol-45n teichoic acid-alanine substituted <=> glycerol teichoic acid (n=45), linked, D-ala substituted + Undecaprenyl phosphate | cytosol | - | - | -
UDP-N-acetylglucosamine:undecaprenylphosphate N-acetylglucosamine -1-phosphate transferase | UDP-N-acetyl-alpha-D-glucosamine(2-) + Undecaprenyl phosphate => UMP + Undecaprenyl diphospho N-acetyl-glucosamine | cytosol | 2.7.8.33 | - | -
Minor teichoic acid synthesis (n=30) | H2O + 30 UDP-N-acetyl-D-galactosamine(2-) + 30 UDPglucose <=> minor teichoic acid (acetylgalactosamine glucose phosphate, n=30) + 30 UDP + 30 UMP | cytosol | - | - | -
teichuronic acid n=45 unlinked GalNAc-GlcA repeated | 45 UDP-N-acetyl-D-galactosamine(2-) + 45 UDP-D-glucuronate <=> 45 H+ + teichuronic acid (GlcA + GalNac, 45 repeating unit) + 45 UDP + 45 UMP | cytosol | - | unknown genes and (QAC_RS0214020 or QAC_RS0214010) and unknown genes | -
phospho-N-acetylmuramoyl-pentapeptide-transferase (gamma-glutamate) | UDP-N-acetylmuramoyl-L-alanyl-gamma-D-glutamyl-L-lysyl-D-alanyl-D-alanine + Undecaprenyl phosphate => Undecaprenyl-diphospho-N-acetylmuramoyl-L-alanyl-gamma-D-glutamyl-L-lysyl-D-alanyl-D-alanine + UMP | cytosol | 2.7.8.13 | WP_021359537.1 or QAC_RS0213400 | -
UDP-N-acetylglucosamine-N-acetylmuramyl-(pentapeptide)pyrophosphoryl-undecaprenol N-acetylglucosamine transferase | Undecaprenyl-diphospho-N-acetylmuramoyl-L-alanyl-gamma-D-glutamyl-L-lysyl-D-alanyl-D-alanine + UDP-N-acetyl-alpha-D-glucosamine(2-) => H+ + Undecaprenyl-diphospho-N-acetylmuramoyl-(N-acetylglucosamine)-L-alanyl-gamma-D-glutamyl-L-lysyl-D-alanyl-D-alanine + UDP | cytosol | 2.4.1.227 | QAC_RS0213385 or murG [WP_009893705.1] | -
phospho-N-acetylmuramoyl-pentapeptide-transferase (meso-2,6-diaminopimelate) | Undecaprenyl phosphate + UDP-N-acetylmuramoyl-L-alanyl-D-glutamyl-meso-2,6-diaminopimeloyl-D-alanyl-D-alanine => Undecaprenyl-diphospho-N-acetylmuramoyl-L-alanyl-D-glutamyl-meso-2,6-diaminopimeloyl-D-alanyl-D-alanine + UMP | cytosol | 2.7.8.13 | QAC_RS0213400 or WP_021359537.1 | -
UDP-N-acetylglucosamine-N-acetylmuramyl-(pentapeptide)pyrophosphoryl-undecaprenol N-acetylglucosamine transferase | UDP-N-acetyl-alpha-D-glucosamine(2-) + Undecaprenyl-diphospho-N-acetylmuramoyl-L-alanyl-D-glutamyl-meso-2,6-diaminopimeloyl-D-alanyl-D-alanine => H+ + Undecaprenyl-diphospho-N-acetylmuramoyl-(N-acetylglucosamine)-L-ala-D-glu-meso-2,6-diaminopimeloyl-D-ala-D-ala + UDP | cytosol | 2.4.1.227 | murG [WP_009893705.1] or QAC_RS0213385 | -
Peptidoglycan subunit synthesis | Peptidoglycan polymer (n-1 subunits) + H+ + Undecaprenyl-diphospho-N-acetylmuramoyl-(N-acetylglucosamine)-L-ala-D-glu-meso-2,6-diaminopimeloyl-D-ala-D-ala => Peptidoglycan polymer (n subunits) + CO2 + Undecaprenyl diphosphate | cytosol | - | QAC_RS0204085 | -
undecaprenyl-diphosphatase | H2O + Undecaprenyl diphosphate => H+ + phosphate + Undecaprenyl phosphate | cytosol | 3.6.1.27 | QAC_RS0214840 or WP_009891276.1 or QAC_RS0206480 or WP_021407161.1 | -
Teichoic acid glucose substituted export | Peptidoglycan polymer (n-1 subunits) + Prenol-45n teichoic acid-glucose substituted <=> glycerol teichoic acid (n=45), linked, glucose substituted + Undecaprenyl phosphate | cytosol | - | - | -
Teichoic acid unsubstituted export | Peptidoglycan polymer (n-1 subunits) + Prenol-45n teichoic acid <=> glycerol teichoic acid (n=45), linked, unsubstituted + Undecaprenyl phosphate | cytosol | - | - | -
Polyglycerol-phosphate alpha-glucosyltransferase | Prenol-45n teichoic acid + 45 UDPglucose <=> 45 H+ + Prenol-45n teichoic acid-glucose substituted + 45 UDP | cytosol | - | - | -
Ethanolamine ammonia-lyase | Ethanolamine => Acetaldehyde + Ammonium | cytosol | 4.3.1.7 | QAC_RS0209645 or QAC_RS0209650 or (WP_009889111.1 or QAC_RS0206490) | -
glucosamine-1-phosphate N-acetyltransferase | Acetyl-CoA + D-Glucosamine 1-phosphate => N-Acetyl-D-glucosamine 1-phosphate + CoA + H+ | cytosol | 2.3.1.157 | 455631.3.1668_5_4.peg | -
Hexadecanoyl(palmitoyl)-glycerol-3-phosphate O-acyltransferase | Glycerol 3-phosphate + fa6coa,Iso-C16:0 CoA Isohexadecanoyl-CoA <=> 1-hexadecanoyl-sn-glycerol 3-phosphate + CoA | cytosol | - | plsY [WP_003426957.1] or (QAC_RS0213285 and QAC_RS0205665) | -
isoheptadecanoyl-UDP-glucosyltransferase (monoglucosyl) | 1,2-Diisoheptadecanoyl-sn-glycerol + UDPglucose <=> H+ + Monoglucosyl-1,2 diisoheptadecanoylglycerol + UDP | cytosol | - | QAC_RS0213775 | -
isoheptadecanoyl-UDP-glucosyltransferase (diglucosyl) | Monoglucosyl-1,2 diisoheptadecanoylglycerol + UDPglucose <=> Diglucosyl-1,2 diisoheptadecanoylglycerol + H+ + UDP | cytosol | - | QAC_RS0213775 | -
isopentadecanoyl-UDP-glucosyltransferase (monoglucosyl) | 1,2-Diisopentadecanoyl-sn-glycerol + UDPglucose <=> H+ + Monoglucosyl-1,2 diisopentadecanoylglycerol + UDP | cytosol | - | QAC_RS0213775 | -
isopentadecanoyl-UDP-glucosyltransferase (diglucosyl) | Monoglucosyl-1,2 diisopentadecanoylglycerol + UDPglucose <=> Diglucosyl-1,2 diisopentadecanoylglycerol + H+ + UDP | cytosol | - | QAC_RS0213775 | -
isotetradecanoyl-UDP-glucosyltransferase (monoglucosyl) | 1,2-Diisotetradecanoyl-sn-glycerol + UDPglucose <=> H+ + Monoglucosyl-1,2 diisotetradecanoylglycerol + UDP | cytosol | - | QAC_RS0213775 | -
isotetradecanoyl-UDP-glucosyltransferase (diglucosyl) | Monoglucosyl-1,2 diisotetradecanoylglycerol + UDPglucose <=> Diglucosyl-1,2 diisotetradecanoylglycerol + H+ + UDP | cytosol | - | QAC_RS0213775 | -
isohexadecanoyl-UDP-glucosyltransferase (monoglucosyl) | 1,2-Diisohexadecanoyl-sn-glycerol + UDPglucose <=> H+ + Monoglucosyl-1,2 diisohexadecanoylglycerol + UDP | cytosol | - | QAC_RS0213775 | -
isohexadecanoyl-UDP-glucosyltransferase (diglucosyl) | Monoglucosyl-1,2 diisohexadecanoylglycerol + UDPglucose <=> Diglucosyl-1,2 diisohexadecanoylglycerol + H+ + UDP | cytosol | - | QAC_RS0213775 | -
Myristoyl-UDP-glucosyltransferase monoglucosyl | 1,2-Diacyl-sn-glycerol (ditetradecanoyl, n-C14:0) + UDPglucose <=> H+ + Monoglucosyl-1,2 dimyristoylglycerol + UDP | cytosol | - | QAC_RS0213775 | -
Myristoyl-UDP-glucosyltransferase diglucosyl | Monoglucosyl-1,2 dimyristoylglycerol + UDPglucose <=> Diglucosyl-1,2 dimyristoylglycerol + H+ + UDP | cytosol | - | QAC_RS0213775 | -
phosphoglucosamine mutase | D-Glucosamine 1-phosphate <=> D-Glucosamine 6-phosphate | cytosol | 5.4.2.10 | 455631.3.1988_3.peg | -
Palmitoyl-UDP-glucosyltransferase monoglucosyl | 1,2-Diacyl-sn-glycerol (dihexadecanoyl, n-C16:0) + UDPglucose <=> H+ + Monoglucosyl-1,2 dipalmitoylglycerol + UDP | cytosol | - | QAC_RS0213775 | -
Palmitoyl-UDP-glucosyltransferase diglucosyl | Monoglucosyl-1,2 dipalmitoylglycerol + UDPglucose <=> Diglucosyl-1,2 dipalmitoylglycerol + H+ + UDP | cytosol | - | QAC_RS0213775 | -
Stearoyl-glycerol-3-phosphate O-acyltransferase | Glycerol 3-phosphate + Stearoyl-CoA (n-C18:0CoA) => 1-octadecanoyl-sn-glycerol 3-phosphate + CoA | cytosol | - | plsY [WP_003426957.1] or (QAC_RS0205665 and QAC_RS0213285) | -
Stearoyl-UDP-glucosyltransferase monoglucosyl | 1,2-Diacyl-sn-glycerol (dioctadecanoyl, n-C18:0) + UDPglucose => H+ + Monoglucosyl-1,2 distearoylglycerol + UDP | cytosol | - | QAC_RS0213775 | -
Stearoyl-UDP-glucosyltransferase diglucosyl | Monoglucosyl-1,2 distearoylglycerol + UDPglucose => Diglucosyl-1,2 distearoylglycerol + H+ + UDP | cytosol | - | QAC_RS0213775 | -
Tetradecanoyl-CoA(myristoyl)-glycerol-3-phosphate O-acyltransferase | Glycerol 3-phosphate + Tetradecanoyl-CoA (n-C14:0CoA) <=> 1-tetradecanoyl-sn-glycerol 3-phosphate + CoA | cytosol | - | plsY [WP_003426957.1] or (QAC_RS0205665 and QAC_RS0213285) | -
DTDP-4-Dehydrorhamnose 3, 5-Epimerase | dTDP-4-dehydro-6-deoxy-alpha-D-glucose(2-) => dTDP-4-dehydro-6-deoxy-L-mannose(2-) | cytosol | 5.1.3.13 | QAC_RS0201460 or WP_009888049.1 | -
Myristoyl-lipoteichoic acid synthesis n=24 unlinked D-alanine substituted | 24 D-alanine + 24 ATP + Myristoyllipoteichoic acid (n=24), linked, unsubstituted => 24 AMP + 24 H2O + Myristoyllipoteichoic acid (n=24), linked, D-alanine substituted + 24 Diphosphate | cytosol | - | QAC_RS0214465 | -
Palmitoyl-lipoteichoic acid synthesis n=24 unlinked D-alanine substituted | 24 D-alanine + 24 ATP + Palmitoyllipoteichoic acid (n=24), linked, unsubstituted => 24 AMP + 24 H2O + Palmitoyllipoteichoic acid (n=24), linked, D-alanine substituted + 24 Diphosphate | cytosol | - | QAC_RS0214465 | -
Stearoyl-lipoteichoic acid synthesis n=24 unlinked D-alanine substituted | 24 D-alanine + 24 ATP + Stearoyllipoteichoic acid (n=24), linked, unsubstituted => 24 AMP + 24 H2O + 24 Diphosphate + Stearoyllipoteichoic acid (n=24), linked, D-alanine substituted | cytosol | - | QAC_RS0214465 | -
Anteisopentadecanoyl-lipoteichoic acid synthesis n=24 unlinked D-alanine substituted | Anteisopentadecanoyllipoteichoic acid (n=24), linked, unsubstituted + 24 D-alanine + 24 ATP => Anteisopentadecanoyllipoteichoic acid (n=24), linked, D-alanine substituted + 24 AMP + 24 H2O + 24 Diphosphate | cytosol | - | QAC_RS0214465 | -
Anteisoheptadecanoyl-lipoteichoic acid synthesis n=24 unlinked D-alanine substituted | Anteisoheptadecanoyllipoteichoic acid (n=24), linked, unsubstituted + 24 D-alanine + 24 ATP => Anteisoheptadecanoyllipoteichoic acid (n=24), linked, D-alanine substituted + 24 AMP + 24 H2O + 24 Diphosphate | cytosol | - | QAC_RS0214465 | -
Isotetradecanoyl-lipoteichoic acid synthesis n=24 unlinked D-alanine substituted | 24 D-alanine + 24 ATP + Isotetradecanoyllipoteichoic acid (n=24), linked, unsubstituted => 24 AMP + 24 H2O + Isotetradecanoyllipoteichoic acid (n=24), linked, D-alanine substituted + 24 Diphosphate | cytosol | - | QAC_RS0214465 | -
Isopentadecanoyl-lipoteichoic acid synthesis n=24 unlinked D-alanine substituted | 24 D-alanine + 24 ATP + Isopentadecanoyllipoteichoic acid (n=24), linked, unsubstituted => 24 AMP + 24 H2O + Isopentadecanoyllipoteichoic acid (n=24), linked, D-alanine substituted + 24 Diphosphate | cytosol | - | QAC_RS0214465 | -
Isohexadecanoyl-lipoteichoic acid synthesis n=24 unlinked D-alanine substituted | 24 D-alanine + 24 ATP + Isohexadecanoyllipoteichoic acid (n=24), linked, unsubstituted => 24 AMP + 24 H2O + Isohexadecanoyllipoteichoic acid (n=24), linked, D-alanine substituted + 24 Diphosphate | cytosol | - | QAC_RS0214465 | -
Isoheptadecanoyl-lipoteichoic acid synthesis n=24 unlinked D-alanine substituted | 24 D-alanine + 24 ATP + Isoheptadecanoyllipoteichoic acid (n=24), linked, unsubstituted => 24 AMP + 24 H2O + Isoheptadecanoyllipoteichoic acid (n=24), linked, D-alanine substituted + 24 Diphosphate | cytosol | - | QAC_RS0214465 | -
UDP-N-acetylenolpyruvoylglucosamine reductase | H+ + NADPH + UDP-N-acetyl-3-O-(1-carboxyvinyl)-D-glucosamine => NADP+ + UDP-N-acetylmuramate | cytosol | 1.1.1.158 | WP_009894000.1 or QAC_RS0217340 | -
UDP-N-acetylmuramoyl-L-alanine synthetase | L-alanine + ATP + UDP-N-acetylmuramate => ADP + H+ + phosphate + UDP-N-acetylmuramoyl-L-alanine | cytosol | 6.3.2.8 | QAC_RS0217935 | -
UDP-N-acetylmuramoyl-L-alanyl-D-glutamate synthetase | ATP + D-Glutamate + UDP-N-acetylmuramoyl-L-alanine => ADP + H+ + phosphate + UDP-N-acetylmuramoyl-L-alanyl-D-glutamate | cytosol | 6.3.2.9 | WP_009890870.1 or QAC_RS0213395 | -
UDP-N-acetylmuramoyl-L-alanyl-D-glutamate:L-lysine ligase | ATP + L-lysine + UDP-N-acetylmuramoyl-L-alanyl-D-glutamate <=> ADP + H+ + phosphate + UDP-N-acetylmuramoyl-L-alanyl-alpha-D-glutamyl-L-lysine | cytosol | - | QAC_RS0217620 or KNZ77_RS17395 [WP_009892015.1] | -
UDP-N-acetylmuramoyl-L-alanyl-D-glutamyl-meso-2,6-diaminopimelate synthetase | meso-2,6-Diaminoheptanedioate + ATP + UDP-N-acetylmuramoyl-L-alanyl-D-glutamate => ADP + H+ + phosphate + UDP-N-acetylmuramoyl-L-alanyl-D-gamma-glutamyl-meso-2,6-diaminopimelate | cytosol | 6.3.2.13 | QAC_RS0213450 | -
UDP-N-acetylmuramoyl-L-alanyl-D-glutamyl-meso-2,6-diaminopimeloyl-D-alanyl-D-alanine synthetase | D-Alanyl-D-alanine + ATP + UDP-N-acetylmuramoyl-L-alanyl-D-gamma-glutamyl-meso-2,6-diaminopimelate => ADP + H+ + phosphate + UDP-N-acetylmuramoyl-L-alanyl-D-glutamyl-meso-2,6-diaminopimeloyl-D-alanyl-D-alanine | cytosol | 6.3.2.15 | - | -
Undecaprenyl diphosphate synthase | Farnesyl diphosphate + 8 Isopentenyl diphosphate => 8 Diphosphate + Undecaprenyl diphosphate | cytosol | 2.5.1.31 | QAC_RS0213960 or QAC_RS0210805 | -

Genes: QAC_RS0201565, QAC_RS0202790, WP_009888066.1, WP_009888338.1, QAC_RS0214450, QAC_RS0214445, dltC, QAC_RS0214455, QAC_RS0214465, QAC_RS0217620, KNZ77_RS17395, QAC_RS0213400, WP_021359537.1, QAC_RS0209645, QAC_RS0209650, WP_009889111.1, QAC_RS0206490, 455631.3.1668_5_4.peg, plsY, QAC_RS0213285, QAC_RS0205665, QAC_RS0213775, QAC_RS0204085, 455631.3.1988_3.peg, QAC_RS0201460, WP_009888049.1, QAC_RS0214020, QAC_RS0214010, QAC_RS0213450, QAC_RS0213385, murG, WP_009890870.1, QAC_RS0213395, QAC_RS0217935, WP_009894000.1, QAC_RS0217340, QAC_RS0214840, WP_009891276.1, QAC_RS0206480, WP_021407161.1, QAC_RS0213960, QAC_RS0210805

Subsystem: Cell wall biosynthesis